BiGGr 562_60434: Transport, Outer Membrane
Organism: Escherichia coli (genome 562.60434)
39 reactions and 21 genes.
The model file names no subsystems; reactions are grouped by the subsystem or pathway that their identifiers have in BiGG, VMH, KEGG or MetaCyc, so a group may be only a fragment of its pathway.

1. Guanine transport via diffusion (extracellular to periplasm)
   guanine [extracellular space] <=> guanine [periplasm]
   Genes: OFBADNDM_04397

2. inosine transport via diffusion (extracellular to periplasm)
   inosine [extracellular space] <=> inosine [periplasm]
   Genes: OFBADNDM_04397

3. maltoseMaltotriose transport via diffusion (extracellular to periplasm) irreversible
   maltose [extracellular space] => maltose [periplasm]
   Genes: OFBADNDM_03465

4. deoxyuridine transport via diffusion (extracellular to periplasm)
   2'-deoxyuridine [extracellular space] <=> 2'-deoxyuridine [periplasm]
   Genes: OFBADNDM_04397

5. aerobactin secretion (to extracellular)
   aerobactinate(3-) [periplasm] + hydron [periplasm] => aerobactinate(3-) [extracellular space] + hydron [cytosol]

6. uridine transport via diffusion (extracellular to periplasm)
   uridine [extracellular space] <=> uridine [periplasm]
   Genes: OFBADNDM_04397

7. protoheme transport irreversible out via diffusion (periplasm to extracellular)
   ferroheme b(2-) [periplasm] => ferroheme b(2-) [extracellular space]

8. Fatty acid (dodecanoate) transport via facilitated irreversible diffusion (extracellular to periplasm)
   dodecanoate [extracellular space] => dodecanoate [periplasm]
   Genes: OFBADNDM_01624

9. Tetradecanoate transport via facilitated irreversible diffusion (extracellular to periplasm)
   tetradecanoate [extracellular space] => tetradecanoate [periplasm]
   Genes: OFBADNDM_01624

10. Hexadecanoate transport via facilitated irreversible diffusion (extracellular to periplasm)
   hexadecanoate [extracellular space] => hexadecanoate [periplasm]
   Genes: OFBADNDM_01624

11. Octadecanoate transport via facilitated irreversible diffusion (extracellular to periplasm)
   octadecanoate [extracellular space] => octadecanoate [periplasm]
   Genes: OFBADNDM_01624

12. Octadecenoate (n-C18:1) transport via facilitated irreversible diffusion (extracellular to periplasm)
   oleate [extracellular space] => oleate [periplasm]
   Genes: OFBADNDM_01624

13. adenosine transport via diffusion (extracellular to periplasm)
   adenosine [extracellular space] <=> adenosine [periplasm]
   Genes: OFBADNDM_04397

14. deoxyadenosine transport via diffusion (extracellular to periplasm)
   2'-deoxyadenosine [extracellular space] <=> 2'-deoxyadenosine [periplasm]
   Genes: OFBADNDM_04397

15. deoxycytidine transport via diffusion (extracellular to periplasm)
   2'-deoxycytidine [extracellular space] <=> 2'-deoxycytidine [periplasm]
   Genes: OFBADNDM_04397

16. N-acetylneuraminate transport via diffusion (extracellular to periplasm)
   N-acetyl-beta-neuraminate [extracellular space] <=> N-acetyl-beta-neuraminate [periplasm]
   Genes: OFBADNDM_03889 or OFBADNDM_01112 or OFBADNDM_01499

17. copper transport out via proton antiport
   copper(1+) [cytosol] + hydron [extracellular space] => copper(1+) [extracellular space] + hydron [cytosol]
   Genes: OFBADNDM_04525 and OFBADNDM_04527 and OFBADNDM_04526 and OFBADNDM_04528

18. Tetradecenoate transport via facilitated irreversible diffusion (extracellular to periplasm)
   myristoleate [extracellular space] => myristoleate [periplasm]
   Genes: OFBADNDM_01624

19. Hexadecenoate transport via facilitated irreversible diffusion (extracellular to periplasm)
   palmitoleate [extracellular space] => palmitoleate [periplasm]
   Genes: OFBADNDM_01624

20. myo-inositol phosphate transport via diffusion (extracellular to periplasm)
   myo-inositol hexakisphosphate(12-) [extracellular space] => myo-inositol hexakisphosphate(12-) [periplasm]

21. Chloramphenicol transport via TolC system
   chloramphenicol [periplasm] + hydron [periplasm] => chloramphenicol [extracellular space] + hydron [cytosol]
   Genes: (OFBADNDM_04448 and OFBADNDM_02406 and OFBADNDM_01721) or (OFBADNDM_04448 and OFBADNDM_02406 and OFBADNDM_04447)

22. Minocycline transport via TolC system
   hydron [periplasm] + minocycline zwitterion [periplasm] => hydron [cytosol] + minocycline zwitterion [extracellular space]
   Genes: (OFBADNDM_04448 and OFBADNDM_02406 and OFBADNDM_01721) or (OFBADNDM_04448 and OFBADNDM_02406 and OFBADNDM_04447)

23. Doxorubicin transport via TolC system
   doxorubicin [periplasm] + hydron [periplasm] => doxorubicin [extracellular space] + hydron [cytosol]
   Genes: (OFBADNDM_04448 and OFBADNDM_02406 and OFBADNDM_04447) or (OFBADNDM_04448 and OFBADNDM_02406 and OFBADNDM_01721)

24. Tetracycline transport via TolC system
   hydron [periplasm] + tetracycline zwitterion [periplasm] => hydron [cytosol] + tetracycline zwitterion [extracellular space]
   Genes: (OFBADNDM_04448 and OFBADNDM_02406 and OFBADNDM_01721) or (OFBADNDM_04448 and OFBADNDM_02406 and OFBADNDM_04447)

25. Methane Transport(extracellular via diffusion)
   methane [extracellular space] <=> methane [periplasm]

26. 2-Deoxy-D-glucose transport via diffusion (extracellular)
   2-deoxy-D-glucopyranose [extracellular space] <=> 2-deoxy-D-glucopyranose [periplasm]
   Genes: OFBADNDM_00594 or OFBADNDM_04268 or OFBADNDM_01499 or OFBADNDM_01112

27. Cob(1)alamin transport via ton system (extermal)
   cob(I)alamin(1-) [extracellular space] + hydron [periplasm] => cob(I)alamin(1-) [periplasm] + hydron [cytosol]
   Genes: OFBADNDM_00753 and OFBADNDM_02365 and OFBADNDM_02366 and OFBADNDM_03387

28. Cobinamide transport via ton system (extermal)
   cobinamide [extracellular space] + hydron [periplasm] => cobinamide [periplasm] + hydron [cytosol]
   Genes: OFBADNDM_00753 and OFBADNDM_02365 and OFBADNDM_02366 and OFBADNDM_03387

29. Ai2 transport, outer membrane
   (2R,4S)-2-methyltetrahydrofuran-2,3,3,4-tetrol [extracellular space] <=> (2R,4S)-2-methyltetrahydrofuran-2,3,3,4-tetrol [periplasm]
   Genes: OFBADNDM_01499 or OFBADNDM_01112 or OFBADNDM_04268 or OFBADNDM_00594

30. cesium transport via diffusion
   caesium(1+) [extracellular space] <=> caesium(1+) [periplasm]
   Genes: OFBADNDM_01112 or OFBADNDM_01499 or OFBADNDM_04268 or OFBADNDM_00594

31. Adenosylcobalimin transport via ton system (extermal)
   cobamamide [extracellular space] + hydron [periplasm] => cobamamide [periplasm] + hydron [cytosol]
   Genes: OFBADNDM_00753 and OFBADNDM_02365 and OFBADNDM_02366 and OFBADNDM_03387

32. methylphosphonic acid transport via diffusion (extracellular to periplasm)
   methylphosphonate(1-) [extracellular space] <=> methylphosphonate(1-) [periplasm]
   Genes: OFBADNDM_01112 or OFBADNDM_04268 or OFBADNDM_01499 or OFBADNDM_00594

33. p-aminobenzoyl glutamate transport via diffusion (extracellular to periplasm)
   N-(4-aminobenzoyl)-L-glutamate [extracellular space] <=> N-(4-aminobenzoyl)-L-glutamate [periplasm]
   Genes: OFBADNDM_04268 or OFBADNDM_00594 or OFBADNDM_01499 or OFBADNDM_01112

34. 2,3-dihydroxypropane 1-sulfonate transport via diffusion
   3-sulfopropanediol(1-) [extracellular space] <=> 3-sulfopropanediol(1-) [periplasm]
   Genes: GAP

35. sulphoquinovose transport via diffusion
   6-sulfo-alpha-D-quinovose(1-) [extracellular space] <=> 6-sulfo-alpha-D-quinovose(1-) [periplasm]
   Genes: GAP

36. Novobiocin transport via TolC system
   hydron [periplasm] + novobiocin [periplasm] => hydron [cytosol] + novobiocin [extracellular space]
   Genes: (OFBADNDM_04448 and OFBADNDM_02406 and OFBADNDM_01721) or (OFBADNDM_04448 and OFBADNDM_02406 and OFBADNDM_04447)

37. Novobiocin transport via diffusion (extracellular to periplasm)
   novobiocin [extracellular space] <=> novobiocin [periplasm]
   Genes: none (spontaneous)

38. Rifampin transport via TolC system
   hydron [periplasm] + rifampicin [periplasm] => hydron [cytosol] + rifampicin [extracellular space]
   Genes: (OFBADNDM_04448 and OFBADNDM_02406 and OFBADNDM_04447) or (OFBADNDM_04448 and OFBADNDM_02406 and OFBADNDM_01721)

39. Rifampin transport via diffusion (extracellular to periplasm)
   rifampicin [extracellular space] <=> rifampicin [periplasm]
   Genes: none (spontaneous)